cleanWorkspace (franciscozorrilla/Chalmers-iGEM2018): Omega-6 fatty acid metabolism
Organism: an organism or community that the file does not name
47 reactions.

1. Linoleoyl Coenzyme A, Ferrocytochrome B5:Oxygen Oxidoreductase (6, 7 Cis-Dehydrogenating), EC 1.14.19.3
   H+ + linoleoyl-CoA + NADPH + oxygen => gamma-linolenoyl-CoA + 2 water + NADP+  (system)

2. HMR_2371, EC 2.3.1.199
   gamma-linolenoyl-CoA + malonyl-CoA => 3-oxo-dihomo-gamma-linolenoyl-CoA + carbon dioxide + CoA  (system)

3. HMR 2374
   3-oxo-dihomo-gamma-linolenoyl-CoA + H+ + NADPH => 3(S)-hydroxy-dihomo-gamma-linolenoyl-CoA + NADP+  (system)

4. HMR 2376
   3(S)-hydroxy-dihomo-gamma-linolenoyl-CoA => water + trans-2-cis,cis,cis-8,11,14-eicosatetraenoyl-CoA  (system)

5. HMR_2378, EC 1.3.1.93
   H+ + NADPH + trans-2-cis,cis,cis-8,11,14-eicosatetraenoyl-CoA => dihomo-gamma-linolenoyl-CoA + NADP+  (system)

6. HMR 2380, EC 1.14.19.-
   dihomo-gamma-linolenoyl-CoA + H+ + NADPH + oxygen => arachidonyl-CoA + 2 water + NADP+  (system)

7. HMR_2383, EC 2.3.1.199
   arachidonyl-CoA + malonyl-CoA => 3-oxo-docosa-7,10,13,16-all-cis-tetraenoyl-CoA + carbon dioxide + CoA  (system)

8. HMR_2387, EC 1.1.1.330
   3-oxo-docosa-7,10,13,16-all-cis-tetraenoyl-CoA + H+ + NADPH => 3(S)-hydroxy-docosa-7,10,13,16-all-cis-tetraenoyl-CoA + NADP+  (system)

9. HMR_2389, EC 4.2.1.134
   3(S)-hydroxy-docosa-7,10,13,16-all-cis-tetraenoyl-CoA => (2E,7Z,10Z,13Z,16Z)-docosapentaenoyl-CoA + water  (system)

10. HMR_3444, EC 1.3.8.7, 1.3.8.8, 1.3.8.9
   arachidonyl-CoA + FAD => 2-trans-cis,cis,cis,cis-4,8,11,14-eicosapentaenoyl-CoA + FADH2  (system)

11. 2, 4-Dienoyl Coenzyme A Reductase (NADPH), EC 1.3.1.34
   2-trans-cis,cis,cis,cis-4,8,11,14-eicosapentaenoyl-CoA + H+ + NADPH => NADP+ + trans-3-cis-8,11,14-eicosatetraenoyl-CoA  (system)

12. Dodecenoyl Coenzyme A Isomerase, EC 5.3.3.8
   trans-3-cis-8,11,14-eicosatetraenoyl-CoA => trans-2-cis,cis,cis-8,11,14-eicosatetraenoyl-CoA  (system)

13. Enoyl Coenzyme A Hydratase, EC 4.2.1.17
   water + trans-2-cis,cis,cis-8,11,14-eicosatetraenoyl-CoA => 3(S)-hydroxy-dihomo-gamma-linolenoyl-CoA  (system)

14. 3-Hydroxyacyl Coenzyme A Dehydrogenase, EC 1.1.1.211, 1.1.1.35
   3(S)-hydroxy-dihomo-gamma-linolenoyl-CoA + NAD+ => 3-oxo-dihomo-gamma-linolenoyl-CoA + H+ + NADH  (system)

15. Acetyl Coenzyme A C-Acyltransferase, EC 1.1.1.211, 2.3.1.16
   3-oxo-dihomo-gamma-linolenoyl-CoA + CoA => acetyl-CoA + gamma-linolenoyl-CoA  (system)

16. Acetyl Coenzyme A C-Acyltransferase, EC 1.1.1.211, 2.3.1.16
   (4Z,7Z,10Z)-hexadecatrienoyl-CoA + acetyl-CoA <=> 3-oxo-(6Z,9Z,12Z)-octadecatrienoyl-CoA + CoA  (system)

17. Medium-Chain Acyl Coenzyme A Dehydrogenase, EC 1.3.8.7, 1.3.8.8, 1.3.8.9
   FAD + gamma-linolenoyl-CoA => (2E,6Z,9Z,12Z)-octadecatetraenoyl-CoA + FADH2  (system)

18. Enoyl Coenzyme A Hydratase, EC 4.2.1.17
   (2E,6Z,9Z,12Z)-octadecatetraenoyl-CoA + water => 3(S)-hydroxy-(6Z,9Z,12Z)-octadecatrienoyl-CoA  (system)

19. 3-Hydroxyacyl Coenzyme A Dehydrogenase, EC 1.1.1.211, 1.1.1.35
   3(S)-hydroxy-(6Z,9Z,12Z)-octadecatrienoyl-CoA + NAD+ => 3-oxo-(6Z,9Z,12Z)-octadecatrienoyl-CoA + H+ + NADH  (system)

20. HMR_3466, EC 1.3.3.6
   gamma-linolenoyl-CoA + oxygen => (2E,6Z,9Z,12Z)-octadecatetraenoyl-CoA + H2O2  (system)

21. HMR_3459, EC 1.3.3.6
   arachidonyl-CoA + oxygen => 2-trans-cis,cis,cis,cis-4,8,11,14-eicosapentaenoyl-CoA + H2O2  (system)

22. HMR_2415, EC 2.3.1.199
   dihomo-gamma-linolenoyl-CoA + malonyl-CoA => 3-oxo-docosa-cis,cis,cis-10,13,16-trienoyl-CoA + carbon dioxide + CoA  (system)

23. HMR_2417, EC 1.1.1.330
   3-oxo-docosa-cis,cis,cis-10,13,16-trienoyl-CoA + H+ + NADPH => 3(S)-hydroxy-10,13,16-all-cis-docosatrienoyl-CoA + NADP+  (system)

24. HMR_2419, EC 4.2.1.134
   3(S)-hydroxy-10,13,16-all-cis-docosatrienoyl-CoA => water + trans,cis,cis,cis-2,10,13,16-docosatetraenoyl-CoA  (system)

25. HMR_2421, EC 1.3.1.93
   H+ + NADPH + trans,cis,cis,cis-2,10,13,16-docosatetraenoyl-CoA => 10,13,16-docosatrienoyl-CoA + NADP+  (system)

26. Medium-Chain Acyl Coenzyme A Dehydrogenase, EC 1.3.8.7, 1.3.8.8, 1.3.8.9
   dihomo-gamma-linolenoyl-CoA + FAD => FADH2 + trans-2-cis,cis,cis-8,11,14-eicosatetraenoyl-CoA  (system)

27. Very-Long-Chain 3-Oxoacyl Coenzyme A Synthase, EC 2.3.1.199
   (7Z,10Z,13Z,16Z)-docosatetraenoyl-CoA + malonyl-CoA => 3-oxo-tetracosa-9,12,15,18-all-cis-tetraenoyl-CoA + carbon dioxide + CoA  (system)

28. HMR_2397, EC 1.1.1.330
   3-oxo-tetracosa-9,12,15,18-all-cis-tetraenoyl-CoA + H+ + NADPH => 3(S)-hydroxy-tetracosa-12,15,18,21-all-cis-tetraenoyl-CoA + NADP+  (system)

29. HMR_2399, EC 4.2.1.134
   3(S)-hydroxy-tetracosa-12,15,18,21-all-cis-tetraenoyl-CoA => 2-trans-9,12,15,18-all-cis-tetracosapentaenoyl-CoA + water  (system)

30. HMR_2401, EC 1.3.1.93
   2-trans-9,12,15,18-all-cis-tetracosapentaenoyl-CoA + H+ + NADPH => (9Z,12Z,15Z,18Z)-tetracosatetraenoyl-CoA + NADP+  (system)

31. HMR 2403
   (9Z,12Z,15Z,18Z)-tetracosatetraenoyl-CoA + H+ + NADPH + oxygen => (6Z,9Z,12Z,15Z,18Z)-tetracosapentaenoyl-CoA + 2 water + NADP+  (system)

32. HMR_2408, EC 1.3.3.6
   (6Z,9Z,12Z,15Z,18Z)-tetracosapentaenoyl-CoA + oxygen => H2O2 + trans-2-all-cis-6,9,12,15,18-tetracosahexaenoyl-CoA  (system)

33. HMR_2409, EC 4.2.1.17
   water + trans-2-all-cis-6,9,12,15,18-tetracosahexaenoyl-CoA => 3(S)-hydroxy-tetracosa-6,9,12,15,18-all-cis-pentaenoyl-CoA  (system)

34. HMR_2410, EC 1.1.1.35, 1.1.1.211
   3(S)-hydroxy-tetracosa-6,9,12,15,18-all-cis-pentaenoyl-CoA + NAD+ => 3-oxo-all-cis-6,9,12,15,18-tetracosapentaenoyl-CoA + H+ + NADH  (system)

35. HMR_2411, EC 2.3.1.16
   3-oxo-all-cis-6,9,12,15,18-tetracosapentaenoyl-CoA + CoA => (4Z,7Z,10Z,13Z,16Z)-docosapentaenoyl-CoA + acetyl-CoA  (system)

36. HMR_2423, EC 2.3.1.199
   linoleoyl-CoA + malonyl-CoA => 3-oxoeicosa-cis,cis-11,14-dienoyl-CoA + carbon dioxide + CoA  (system)

37. HMR_2426, EC 1.1.1.330
   3-oxoeicosa-cis,cis-11,14-dienoyl-CoA + H+ + NADPH => (3S)-hydroxy-eicosa-cis,cis-11,14-dienoyl-CoA + NADP+  (system)

38. HMR_2428, EC 4.2.1.134
   (3S)-hydroxy-eicosa-cis,cis-11,14-dienoyl-CoA => water + trans,cis,cis-2,11,14-eicosatrienoyl-CoA  (system)

39. HMR_2430, EC 1.3.1.93
   H+ + NADPH + trans,cis,cis-2,11,14-eicosatrienoyl-CoA => (11Z,14Z)-eicosadienoyl-CoA + NADP+  (system)

40. Very-Long-Chain 3-Oxoacyl Coenzyme A Synthase, EC 2.3.1.199
   (11Z,14Z)-eicosadienoyl-CoA + malonyl-CoA => 3-oxodocasa-cis,cis-13,16-dienoyl-CoA + carbon dioxide + CoA  (system)

41. Very-Long-Chain 3-Oxoacyl Coenzyme A Reductase, EC 1.1.1.330
   3-oxodocasa-cis,cis-13,16-dienoyl-CoA + H+ + NADPH => (3S)-hydroxy-docasa-cis,cis-13,16-dienoyl-CoA + NADP+  (system)

42. Very-Long-Chain (3R)-3-Hydroxyacyl Coenzyme A Dehydratase, EC 4.2.1.134
   (3S)-hydroxy-docasa-cis,cis-13,16-dienoyl-CoA => water + trans,cis,cis-2,13,16-docasatrienoyl-CoA  (system)

43. Very-Long-Chain Enoyl Coenzyme A Reductase, EC 1.3.1.93
   H+ + NADPH + trans,cis,cis-2,13,16-docasatrienoyl-CoA => (13Z,16Z)-docosadienoyl-CoA + NADP+  (system)

44. Medium-Chain Acyl Coenzyme A Dehydrogenase, EC 1.3.3.6, 1.3.8.7, 1.3.8.8, 1.3.8.9
   (4Z,7Z,10Z)-hexadecatrienoyl-CoA + oxygen => (2E,4Z,7Z,10Z)-hexadecatetraenoyl-CoA + H2O2  (system)

45. 2, 4-Dienoyl Coenzyme A Reductase (NADPH), EC 1.3.1.34
   (2E,4Z,7Z,10Z)-hexadecatetraenoyl-CoA + H+ + NADPH => (3Z,7Z,10Z)-hexadecatrienoyl-CoA + NADP+  (system)

46. HMR_3458, EC 5.3.3.8
   (3Z,7Z,10Z)-hexadecatrienoyl-CoA => trans,cis,cis-2,7,10-hexadecatrienoyl-CoA  (system)

47. HMR 2393
   (7Z,10Z,13Z,16Z)-docosatetraenoyl-CoA + H+ + NADPH + oxygen => (4Z,7Z,10Z,13Z,16Z)-docosapentaenoyl-CoA + 2 water + NADP+  (system)